One subsystem of Path2Models BMID000000141285, a genome-scale metabolic model of Escherichia coli O9:H4 (strain HS): 14 reactions and 25 genes.
The model assigns no subsystems; reactions are grouped by the KEGG pathway of their KEGG reaction, so a group may be only a fragment of its pathway. Arrows are two-way because the pipeline did not curate directions.

reaction | equation | compartment | EC | gene rule | PMID
UDP-N-acetylmuramoyl-L-alanyl-D-glutamyl-meso-2,6-diaminoheptanedioate:D-alanyl-D-alanine ligase(ADP-forming) | H(+) + UDP-N-acetylmuramoyl-L-alanyl-D-glutamyl-6-carboxy-L-lysyl-D-alanyl-D-alanine + ADP + phosphate <-> UDP-N-acetylmuramoyl-L-alanyl-D-gamma-glutamyl-meso-2,6-diaminoheptanedioate(4-) + ATP + D-alanyl-D-alanine | intracellular | 6.3.2.10, 6.3.2.15 | EcHS_A0092 or MetaCyc_GHHI_91_MONOMER | -
D-alanine:D-alanine ligase (ADP-forming) | H(+) + D-alanyl-D-alanine + ADP + phosphate <-> 2 D-alanine zwitterion + ATP | intracellular | 6.3.2.4 | EcHS_A0098 or EcHS_A0447 or MetaCyc_GHHI_97_MONOMER or MetaCyc_GHHI_444_MONOMER | -
UDP-N-acetylmuramoyl-L-alanyl-D-glutamyl-L-lysine:alanyl-D-alanine ligase (ADP-forming) | H(+) + ADP + UDP-N-acetyl-alpha-D-muramoyl-L-alanyl-gamma-D-glutamyl-L-lysyl-D-alanyl-D-alanine + phosphate <-> ATP + D-alanyl-D-alanine + UDP-N-acetylmuramoyl-L-alanyl-D-gamma-glutamyl-L-lysine(3-) | intracellular | 6.3.2.10 | EcHS_A0092 | -
UDP-N-acetylmuramoyl-L-alanyl-D-glutamate:(L)-meso-2,6-diaminoheptanedioate gamma-ligase (ADP-forming) | H(+) + UDP-N-acetylmuramoyl-L-alanyl-D-gamma-glutamyl-meso-2,6-diaminoheptanedioate(4-) + ADP + phosphate <-> ATP + meso-2,6-diaminopimelic acid dizwitterion + UDP-N-acetylmuramoyl-L-alanyl-D-glutamate(4-) | intracellular | 6.3.2.13 | EcHS_A0091 or MetaCyc_GHHI_90_MONOMER | -
UDP-N-acetylmuramoyl-L-alanine:D-glutamate ligase(ADP-forming) | H(+) + ADP + phosphate + UDP-N-acetylmuramoyl-L-alanyl-D-glutamate(4-) <-> UDP-N-acetylmuramoyl-L-alaninate(3-) + ATP + D-glutamate | intracellular | 6.3.2.9 | EcHS_A0094 or MetaCyc_GHHI_93_MONOMER | -
UDP-N-acetylmuramate:L-alanine ligase (ADP-forming) | H(+) + UDP-N-acetylmuramoyl-L-alaninate(3-) + ADP + phosphate <-> ATP + L-alanine zwitterion + UDP-N-acetyl-alpha-D-muramate | intracellular | 6.3.2.8 | EcHS_A0097 or MetaCyc_GHHI_96_MONOMER | -
UDP-N-acetylmuramate:NADP+ oxidoreductase | H(+) + NADH(2-) + UDP-N-acetyl-3-O-(1-carboxylatovinyl)-alpha-D-glucosamine <-> UDP-N-acetyl-alpha-D-muramate + NAD(+) | intracellular | 1.1.1.158 | EcHS_A4206 | -
UDP-N-acetylmuramate:NADP+ oxidoreductase | H(+) + UDP-N-acetyl-3-O-(1-carboxylatovinyl)-alpha-D-glucosamine + NADPH <-> NADP(+) + UDP-N-acetyl-alpha-D-muramate | intracellular | 1.1.1.158 | EcHS_A4206 or MetaCyc_GHHI_4199_MONOMER | -
undecaprenyl-diphosphate phosphohydrolase | H2O + Undecaprenyl diphosphate <-> H(+) + ditrans,octacis-undecaprenyl phosphate + phosphate | intracellular | 3.6.1.27 | EcHS_A0902 or EcHS_A3235 or MetaCyc_GHHI_896_MONOMER or MetaCyc_GHHI_3227_MONOMER or MetaCyc_GHHI_3486_MONOMER | -
UDPMurAc(oyl-L-Ala-D-gamma-Glu-L-Lys-D-Ala-D-Ala):undecaprenyl-phosphate phospho-N-acetylmuramoyl-pentapeptide-transferase | undecaprenyldiphosphonato-N-acetylmuramoyl-L-alanyl-D-gamma-glutamyl-L-lysyl-D-alanyl-D-alanine + UMP(2-) <-> UDP-N-acetyl-alpha-D-muramoyl-L-alanyl-gamma-D-glutamyl-L-lysyl-D-alanyl-D-alanine + ditrans,octacis-undecaprenyl phosphate | intracellular | 2.7.8.13 | EcHS_A0093 | -
UDP-N-acetylmuramoyl-L-alanyl-gamma-D-glutamyl-meso-2,6-diaminopimeloyl-D-alanyl-D-alanine:undecaprenyl-phosphate phospho-N-acetylmuramoyl-pentapeptide-transferase | UDP-N-acetylmuramoyl-L-alanyl-D-glutamyl-6-carboxy-L-lysyl-D-alanyl-D-alanine + ditrans,octacis-undecaprenyl phosphate <-> N-acetylmuramoyl-L-alanyl-D-glutamyl-meso-2,6-diaminopimelyl-D-alanyl-D-alanine-diphosphoundecaprenol + UMP(2-) | intracellular | 2.7.8.13 | EcHS_A0093 or MetaCyc_GHHI_92_MONOMER | -
UDP-N-acetyl-D-glucosamine:undecaprenyl-diphospho-N-acetylmuramoyl-L-alanyl-gamma-D-glutamyl-meso-2,6-diaminopimeloyl-D-alanyl-D-alanine 4-beta-N-acetylglucosaminlytransferase | H(+) + N-acetylmuramoyl-L-alanyl-D-glutamyl-meso-2,6-diaminopimelyl-D-alanyl-D-alanine-diphosphoundecaprenyl-N-acetylglucosamine + UDP <-> N-acetylmuramoyl-L-alanyl-D-glutamyl-meso-2,6-diaminopimelyl-D-alanyl-D-alanine-diphosphoundecaprenol + UDP-N-acetyl-alpha-D-glucosamine(2-) | intracellular | 2.4.1.227 | EcHS_A0096 or MetaCyc_GHHI_95_MONOMER | -
Phosphoenolpyruvate:UDP-N-acetyl-D-glucosamine 1-carboxyvinyl-transferase | UDP-N-acetyl-alpha-D-glucosamine(2-) + phosphoenolpyruvate <-> UDP-N-acetyl-3-O-(1-carboxylatovinyl)-alpha-D-glucosamine + phosphate | intracellular | 2.5.1.7 | EcHS_A3382 or MetaCyc_GHHI_3378_MONOMER | -
UDP-N-acetyl-D-glucosamine:N-acetyl-alpha-D-muramyl(oyl-L-Ala-gamma-D-Glu-L-Lys-D-Ala-D-Ala)-diphosphoundecaprenol 4-beta-N-acetylglucosaminlytransferase | H(+) + undecaprenyldiphosphonato-N-acetyl-(N-acetylglucosaminyl)muramoyl-L-alanyl-gamma-D-glutamyl-L-lysyl-D-alanyl-D-alanine + UDP <-> undecaprenyldiphosphonato-N-acetylmuramoyl-L-alanyl-D-gamma-glutamyl-L-lysyl-D-alanyl-D-alanine + UDP-N-acetyl-alpha-D-glucosamine(2-) | intracellular | 2.4.1.227 | EcHS_A0096 or MetaCyc_GHHI_95_MONOMER | -

Subsystem: Peptidoglycan biosynthesis